v4.1.2 (Halion1/dFBA-Y.lipo): Glycine, serine and threonine metabolism
Organism: Yarrowia lipolytica
42 reactions and 33 genes.

- H2O + 4-(phosphonooxy)-L-threonine → phosphate + 4-hydroxy-L-threonine in the cytoplasm. 4-hydroxy-L-threonine synthase (EC 4.2.3.1), encoded by YALI0F23221g. PMID 8082795. KEGG R05086. Reaction included due to bidirectional BLAST with S. cerevisiae gene, added by getModelFromHomology
- ATP + L-aspartate → 4-phospho-L-aspartate + ADP in the cytoplasm. aspartate kinase (EC 2.7.2.4), encoded by YALI0D11704g. PMID 9315655. KEGG R00480. Reaction included due to orthology and bidirectional BLAST with S. cerevisiae gene, added by getModelFromHomology
- 4-phospho-L-aspartate + H+ + NADPH → L-aspartate 4-semialdehyde + NADP(+) + phosphate in the cytoplasm. aspartate-semialdehyde dehydrogenase (EC 1.2.1.11), encoded by YALI0D13596g. PMID 2570346. KEGG R02291. Reaction included due to orthology and bidirectional BLAST with S. cerevisiae gene, added by getModelFromHomology
- H+ + L-aspartate 4-semialdehyde + NADH → L-homoserine + NAD in the cytoplasm. homoserine dehydrogenase (NADH) (EC 1.1.1.3), encoded by YALI0D01089g. PMID 8500624, 11341914. KEGG R01775. Reaction included due to orthology and bidirectional BLAST with S. cerevisiae gene, added by getModelFromHomology
- ATP + L-homoserine → ADP + H+ + O-phospho-L-homoserine in the cytoplasm. homoserine kinase (EC 2.7.1.39), encoded by YALI0F13453g. PMID 8973190. KEGG R01771. Reaction included due to orthology and bidirectional BLAST with S. cerevisiae gene, added by getModelFromHomology
- H2O + O-phospho-L-homoserine → L-threonine + phosphate in the cytoplasm. threonine synthase (EC 4.2.3.1), encoded by YALI0F23221g. PMID 8082795. KEGG R01466. Reaction included due to bidirectional BLAST with S. cerevisiae gene, added by getModelFromHomology
- L-threonine → 2-oxobutanoate + ammonium in the cytoplasm. L-threonine deaminase (EC 4.3.1.17, 4.3.1.19), encoded by YALI0E10307g. PMID 1628804. Reaction included due to bidirectional BLAST with S. cerevisiae gene, added by getModelFromHomology
- L-threonine → acetaldehyde + L-glycine in the cytoplasm. threonine aldolase (EC 4.1.2.48), encoded by YALI0A21417g. PMID 9151955. KEGG R00751. Reaction included due to orthology and bidirectional BLAST with S. cerevisiae gene, added by getModelFromHomology
- L-serine + THF ⇌ 5,10-methylenetetrahydrofolate + H2O + L-glycine in the cytoplasm. glycine hydroxymethyltransferase (EC 2.1.2.1), encoded by YALI0D22484g or YALI0E16346g. PMID 8852837. KEGG R00945.
- glyoxylate + L-serine ⇌ L-glycine + hydroxypyruvate in the cytoplasm. L-Serine:glyoxylate aminotransferase (EC 2.6.1.45), encoded by YALI0E16643g. Reaction included from KEGG
- L-serine + pyruvate ⇌ L-alanine + hydroxypyruvate in the cytoplasm. L-Serine:pyruvate aminotransferase (EC 2.6.1.51), encoded by YALI0E16643g. Reaction included from KEGG
- glyoxylate + L-alanine → L-glycine + pyruvate in the cytoplasm. alanine glyoxylate aminotransferase (EC 2.6.1.44), encoded by YALI0E16643g. KEGG R00369. Reaction included due to bidirectional BLAST with S. cerevisiae gene, added by getModelFromHomology
- H+ + L-aspartate 4-semialdehyde + NADPH → L-homoserine + NADP(+) in the cytoplasm. homoserine dehydrogenase (NADP) (EC 1.1.1.3), encoded by YALI0D01089g. PMID 8500624. KEGG R01775. Reaction included due to orthology and bidirectional BLAST with S. cerevisiae gene, added by getModelFromHomology
- L-allothreonine + NADP(+) ⇌ H+ + L-2-amino-3-oxobutanoate + NADPH in the cytoplasm. L-allo-threonine dehydrogenase (EC 1.1.1.381), encoded by YALI0C07414g. PMID 12535615. Reaction included due to orthology and bidirectional BLAST with S. cerevisiae gene, added by getModelFromHomology
- L-serine + NADP(+) → H+ + L-alpha-formylglycine + NADPH in the cytoplasm. L-serine dehydrogenase (EC 1.1.1.381), encoded by YALI0C07414g. PMID 12535615. KEGG R06126. Reaction included due to orthology and bidirectional BLAST with S. cerevisiae gene, added by getModelFromHomology
- 1,3-bisphospho-D-glycerate ⇌ 2,3-bisphospho-D-glyceric acid + H+ in the cytoplasm. diphosphoglyceromutase (EC 5.4.2.11), encoded by YALI0B02728g. PMID 6313356. KEGG R01662. Reaction included due to orthology and bidirectional BLAST with S. cerevisiae gene, added by getModelFromHomology
- L-serine + THF ⇌ 5,10-methylenetetrahydrofolate + H2O + L-glycine in the mitochondrion. glycine hydroxymethyltransferase (EC 2.1.2.1), encoded by YALI0D22484g or YALI0E16346g. PMID 22672422, 8852837. KEGG R00945.
- H+ + L-glycine + succinyl-CoA → 5-aminolevulinate + carbon dioxide + coenzyme A in the mitochondrion. 5-aminolevulinate synthase (EC 2.3.1.37), encoded by YALI0C06083g. KEGG R00830. Reaction included due to orthology and bidirectional BLAST with S. cerevisiae gene, added by getModelFromHomology
- L-glycine + NAD + THF → 5,10-methylenetetrahydrofolate + ammonium + carbon dioxide + NADH in the mitochondrion. glycine cleavage system (EC 1.4.4.2, 1.8.1.4, 2.1.2.10), encoded by YALI0E00242g and YALI0F02849g and YALI0D20768g and YALI0A09856g. Reaction included due to orthology and bidirectional BLAST with S. cerevisiae gene, added by getModelFromHomology, manual curated grRules
- H+ + L-glycine + lipoamide → carbon dioxide + S(8)-aminomethyldihydrolipoamide in the mitochondrion. glycine-cleavage complex (lipoamide) (EC 1.4.4.2, 1.8.1.4, 2.1.2.10), encoded by YALI0E00242g and YALI0F02849g and YALI0D20768g and YALI0A09856g. Reaction included due to orthology and bidirectional BLAST with S. cerevisiae gene, added by getModelFromHomology, manual curated grRules
- S(8)-aminomethyldihydrolipoamide + THF → 5,10-methylenetetrahydrofolate + ammonium + dihydrolipoamide in the mitochondrion. glycine-cleavage system (lipoamide) (EC 1.4.4.2, 1.8.1.4, 2.1.2.10), encoded by YALI0E00242g and YALI0F02849g and YALI0D20768g and YALI0A09856g. Reaction included due to orthology and bidirectional BLAST with S. cerevisiae gene, added by getModelFromHomology, manual curated grRules
- dihydrolipoamide + NAD → H+ + lipoamide + NADH in the mitochondrion. glycine-cleavage complex (lipoamide) (EC 1.2.4.2, 1.4.4.2, 1.8.1.4, 2.1.2.10, 2.3.1.61), encoded by YALI0E00242g and YALI0F02849g and YALI0D20768g and YALI0A09856g. KEGG R01698. Reaction included due to orthology and bidirectional BLAST with S. cerevisiae gene, added by getModelFromHomology, manual curated grRules
- 2-oxoglutarate + H+ + lipoamide → carbon dioxide + S(8)-succinyldihydrolipoamide in the mitochondrion. oxoglutarate dehydrogenase (lipoamide) (EC 1.2.4.2, 1.8.1.4, 2.3.1.61), encoded by YALI0E16929g and YALI0D20768g and YALI0E33517g. PMID 10224250. Reaction included due to bidirectional BLAST with S. cerevisiae gene, added by getModelFromHomology
- coenzyme A + S(8)-succinyldihydrolipoamide → dihydrolipoamide + succinyl-CoA in the mitochondrion. oxoglutarate dehydrogenase (dihydrolipoamide S-succinyltransferase) (EC 1.2.4.2, 1.8.1.4, 2.3.1.61), encoded by YALI0E16929g and YALI0D20768g and YALI0E33517g. PMID 2178788. Reaction included due to bidirectional BLAST with S. cerevisiae gene, added by getModelFromHomology
- H+ + L-glycine + lipoylprotein → carbon dioxide + S(8)-aminomethyldihydrolipoylprotein in the mitochondrion. glycine-cleavage complex (lipoylprotein) (EC 1.4.4.2, 1.8.1.4, 2.1.2.10), encoded by YALI0E00242g and YALI0F02849g and YALI0D20768g and YALI0A09856g. KEGG R03425. Reaction included due to orthology and bidirectional BLAST with S. cerevisiae gene, added by getModelFromHomology, manual curated grRules
- S(8)-aminomethyldihydrolipoylprotein + THF → 5,10-methylenetetrahydrofolate + ammonium + dihydrolipoylprotein in the mitochondrion. glycine-cleavage complex (lipoylprotein) (EC 1.4.4.2, 1.8.1.4, 2.1.2.10), encoded by YALI0E00242g and YALI0F02849g and YALI0D20768g and YALI0A09856g. Reaction included due to orthology and bidirectional BLAST with S. cerevisiae gene, added by getModelFromHomology, manual curated grRules
- dihydrolipoylprotein + NAD → H+ + lipoylprotein + NADH in the mitochondrion. glycine-cleavage complex (lipoylprotein) (EC 1.4.4.2, 1.8.1.4, 2.1.2.10), encoded by YALI0E00242g and YALI0F02849g and YALI0D20768g and YALI0A09856g. KEGG R03815. Reaction included due to orthology and bidirectional BLAST with S. cerevisiae gene, added by getModelFromHomology, manual curated grRules
- L-allothreonine → acetaldehyde + L-glycine in the cytoplasm. L-allo-threonine aldolase (EC 4.1.2.48), encoded by YALI0A21417g. PMID 9151955. KEGG R06171. Reaction included due to orthology and bidirectional BLAST with S. cerevisiae gene, added by getModelFromHomology
- L-threonine → 2-oxobutanoate + ammonium in the mitochondrion. L-threonine deaminase (EC 4.3.1.19), encoded by YALI0D02497g. PMID 3289762. Reaction included due to orthology and bidirectional BLAST with S. cerevisiae gene, added by getModelFromHomology
- 3-phosphoglycerate + NAD → 3-phospho-hydroxypyruvate + H+ + NADH in the cytoplasm. phosphoglycerate dehydrogenase (EC 1.1.1.399, 1.1.1.95), encoded by YALI0F09966g. PMID 12525494. KEGG R01513. Reaction included due to orthology and bidirectional BLAST with S. cerevisiae gene, added by getModelFromHomology
- 3-phospho-hydroxypyruvate + L-glutamate → 2-oxoglutarate + 3-phospho-serine in the cytoplasm. phosphoserine transaminase (EC 2.6.1.52), encoded by YALI0F06468g. PMID 8017107. KEGG R04173. Reaction included due to orthology and bidirectional BLAST with S. cerevisiae gene, added by getModelFromHomology
- 3-phospho-serine + H2O → L-serine + phosphate in the cytoplasm. phosphoserine phosphatase (L-serine) (EC 3.1.3.3), encoded by YALI0B20438g. PMID 1326413. KEGG R00582. Reaction included due to orthology and bidirectional BLAST with S. cerevisiae gene, added by getModelFromHomology
- L-homocysteine + L-serine → H2O + L-cystathionine in the cytoplasm. cystathionine beta-synthase (EC 4.2.1.22), encoded by YALI0E09108g. PMID 10766767. KEGG R01290. Reaction included due to orthology and bidirectional BLAST with S. cerevisiae gene, added by getModelFromHomology
- H2O + L-cystathionine → 2-oxobutanoate + ammonium + L-cysteine in the cytoplasm. cystathionine g-lyase (EC 4.4.1.1), encoded by YALI0D00605g or YALI0F05874g. PMID 1577698.
- L-cysteine + O-succinyl-L-homoserine ⇌ H+ + L-cystathionine + succinate in the cytoplasm. O-succinylhomoserine lyase (L-cysteine) (EC 4.4.1.1), encoded by YALI0D00605g or YALI0F05874g. PMID 8511969. KEGG R03260.
- L-serine → ammonium + pyruvate in the cytoplasm. L-serine deaminase (EC 4.3.1.17, 4.3.1.19), encoded by YALI0E10307g. PMID 2194168. Reaction included due to bidirectional BLAST with S. cerevisiae gene, added by getModelFromHomology
- 1-C-(indol-3-yl)glycerol 3-phosphate + L-serine → glyceraldehyde 3-phosphate + H2O + L-tryptophan in the cytoplasm. tryptophan synthase (indoleglycerol phosphate) (EC 4.2.1.20), encoded by YALI0F24893g. PMID 6342605. Reaction included due to orthology and bidirectional BLAST with S. cerevisiae gene, added by getModelFromHomology
- L-serine ⇌ D-serine in the cytoplasm. serine racemase (EC 5.1.1.18), encoded by YALI0B19360g. Reaction included from KEGG
- 3-phosphoglycerate ⇌ 2-phospho-D-glyceric acid in the cytoplasm. phosphoglycerate mutase (EC 5.4.2.11), encoded by YALI0B02728g. PMID 3033435. KEGG R01518. Reaction included due to orthology and bidirectional BLAST with S. cerevisiae gene, added by getModelFromHomology
- coenzyme A + NAD + pyruvate → acetyl-CoA + carbon dioxide + NADH in the mitochondrion. pyruvate dehydrogenase (EC 1.2.4.1, 1.8.1.4, 2.3.1.12), encoded by YALI0E27005g and YALI0F20702g and YALI0D20768g and YALI0B09845g and YALI0D23683g. PMID 8433986. KEGG R00209. Reaction included due to orthology and bidirectional BLAST with S. cerevisiae gene, added by getModelFromHomology, manual curated grRules
- 5,10-methenyl-THF + H2O → 5-formyltetrahydrofolic acid + H+ in the mitochondrion. tetrahydrofolate aminomethyltransferase (EC 1.4.4.2, 1.8.1.4, 2.1.2.10), encoded by YALI0E00242g and YALI0F02849g and YALI0D20768g and YALI0A09856g. Reaction included due to orthology and bidirectional BLAST with S. cerevisiae gene, added by getModelFromHomology, manual curated grRules
- sedoheptulose 1,7-bisphosphate → phosphate + sedoheptulose 7-phosphate in the cytoplasm. sedoheptulose bisphosphatase (EC 3.1.3.37), encoded by YALI0D09229g. PMID 21663798, 22672422. KEGG R01845. Reaction included due to orthology and bidirectional BLAST with S. cerevisiae gene, added by getModelFromHomology

Genes: YALI0F23221g, YALI0C06083g, YALI0E16643g, YALI0D11704g, YALI0D13596g, YALI0E09108g, YALI0D00605g, YALI0F05874g, YALI0B02728g, YALI0E00242g, YALI0F02849g, YALI0D20768g, YALI0A09856g, YALI0D22484g, YALI0E16346g, YALI0D01089g, YALI0F13453g, YALI0A21417g, YALI0C07414g, YALI0E10307g, YALI0D02497g, YALI0E16929g, YALI0E33517g, YALI0F09966g, YALI0B20438g, YALI0F06468g, YALI0E27005g, YALI0F20702g, YALI0B09845g, YALI0D23683g, YALI0F24893g, YALI0D09229g, YALI0B19360g